modelPP_galactosidase (edkerk/pcSecYeastSpecies): Reactions with no subsystem (part 55 of 115)
Organism: Komagataella phaffii GS115
18090 reactions and 849 genes.

11114. PAS_chr1-4_0017_Post_translation_PSTA_sec_Ssa1_Ydj1_Snl1_complex
   H2O + ATP + PAS_chr1-4_0017_translocate_1 => H+ + Phosphate + ADP + PAS_chr1-4_0017_translocate_2  (cytoplasm)

11115. PAS_chr1-4_0017_Post_translation_PSTA_sec_SEC61SEC63C_complex
   PAS_chr1-4_0017_translocate_2 => PAS_chr1-4_0017_translocate_3  (cytoplasm)

11116. PAS_chr1-4_0017_OG_EROG_Pmt2p_Pmt5p_Pmt1p_Pmt6p_Pmt4p_complex ER O-glycosylation
   2 Dolichyl phosphate D-mannose + PAS_chr1-4_0017 => 2 Dolichyl phosphate + PAS_chr1-4_0017_OG_M1  (endoplasmic reticulum)

11117. PAS_chr1-4_0042 folding into c
   PAS_chr1-4_0042_peptide => PAS_chr1-4_0042_folding  (cytoplasm)

11118. PAS_chr1-4_0042 Misfolding
   PAS_chr1-4_0042_folding => PAS_chr1-4_0042_misfolding  (cytoplasm)

11119. PAS_chr1-4_0042 Misfolding
   PAS_chr1-4_0042_misfolding => PAS_chr1-4_0042_subunit  (cytoplasm)

11120. r_PAS_chr1-4_0042_subunit_degradation
   387 H2O + 387 ATP + PAS_chr1-4_0042_subunit => 387 H+ + 387 Phosphate + 15 L-Glutamine + 21 L-Glutamate + 387 ADP + 3 L-Methionine + 18 L-Serine + 11 L-Alanine + 20 L-Aspartate + 18 Glycine + 19 L-Asparagine + 9 L-Arginine + 9 L-Tryptophan + 14 L-Phenylalanine + 19 L-Lysine + 8 L-Tyrosine + 18 L-Threonine + 2 L-Cysteine + 21 L-Leucine + 7 L-Histidine + 28 L-Valine + 16 L-Proline + 23 L-Isoleucine  (cytoplasm)

11121. PAS_chr1-4_0047 folding into c
   PAS_chr1-4_0047_peptide => PAS_chr1-4_0047_folding  (cytoplasm)

11122. PAS_chr1-4_0047 Misfolding
   PAS_chr1-4_0047_folding => PAS_chr1-4_0047_misfolding  (cytoplasm)

11123. PAS_chr1-4_0047 Misfolding
   PAS_chr1-4_0047_misfolding => PAS_chr1-4_0047_subunit  (cytoplasm)

11124. r_PAS_chr1-4_0047_subunit_degradation
   1223 H2O + 1223 ATP + PAS_chr1-4_0047_subunit => 1223 H+ + 1223 Phosphate + 36 L-Glutamine + 55 L-Glutamate + 1223 ADP + 20 L-Methionine + 91 L-Serine + 69 L-Alanine + 53 L-Aspartate + 72 Glycine + 43 L-Asparagine + 59 L-Arginine + 10 L-Tryptophan + 40 L-Phenylalanine + 44 L-Lysine + 22 L-Tyrosine + 48 L-Threonine + 16 L-Cysteine + 74 L-Leucine + 18 L-Histidine + 61 L-Valine + 35 L-Proline + 76 L-Isoleucine  (cytoplasm)

11125. PAS_chr1-4_0049 folding into c
   PAS_chr1-4_0049_peptide => PAS_chr1-4_0049_folding  (cytoplasm)

11126. PAS_chr1-4_0049 Misfolding
   PAS_chr1-4_0049_folding => PAS_chr1-4_0049_misfolding  (cytoplasm)

11127. PAS_chr1-4_0049 Misfolding
   PAS_chr1-4_0049_misfolding => PAS_chr1-4_0049_subunit  (cytoplasm)

11128. r_PAS_chr1-4_0049_subunit_degradation
   470 H2O + 470 ATP + PAS_chr1-4_0049_subunit => 470 H+ + 470 Phosphate + 9 L-Glutamine + 19 L-Glutamate + 470 ADP + 2 L-Methionine + 40 L-Serine + 30 L-Alanine + 22 L-Aspartate + 27 Glycine + 22 L-Asparagine + 9 L-Arginine + 2 L-Tryptophan + 21 L-Phenylalanine + 24 L-Lysine + 8 L-Tyrosine + 15 L-Threonine + 36 L-Leucine + 4 L-Histidine + 28 L-Valine + 18 L-Proline + 27 L-Isoleucine  (cytoplasm)

11129. PAS_chr1-4_0050_Post_translation_PSTA_sec_RAC_complex
   PAS_chr1-4_0050_peptide => PAS_chr1-4_0050_translocate_1  (cytoplasm)

11130. PAS_chr1-4_0050_Post_translation_PSTA_sec_Ssa1_Ydj1_Snl1_complex
   H2O + ATP + PAS_chr1-4_0050_translocate_1 => H+ + Phosphate + ADP + PAS_chr1-4_0050_translocate_2  (cytoplasm)

11131. PAS_chr1-4_0050_Post_translation_PSTA_sec_SEC61SEC63C_complex
   PAS_chr1-4_0050_translocate_2 => PAS_chr1-4_0050_translocate_3  (cytoplasm)

11132. PAS_chr1-4_0064_Post_translation_PSTB_sec_Sgt2_Get4_Get5_complex
   PAS_chr1-4_0064_peptide => PAS_chr1-4_0064_translocate_1  (cytoplasm)

11133. PAS_chr1-4_0064_Post_translation_PSTB_sec_Get3_complex
   H2O + ATP + PAS_chr1-4_0064_translocate_1 => H+ + Phosphate + ADP + PAS_chr1-4_0064_translocate_2  (cytoplasm)

11134. PAS_chr1-4_0074 folding into c
   PAS_chr1-4_0074_peptide => PAS_chr1-4_0074_folding  (cytoplasm)

11135. PAS_chr1-4_0074 Misfolding
   PAS_chr1-4_0074_folding => PAS_chr1-4_0074_misfolding  (cytoplasm)

11136. PAS_chr1-4_0074 Misfolding
   PAS_chr1-4_0074_misfolding => PAS_chr1-4_0074_subunit  (cytoplasm)

11137. r_PAS_chr1-4_0074_subunit_degradation
   980 H2O + 980 ATP + PAS_chr1-4_0074_subunit => 980 H+ + 980 Phosphate + 28 L-Glutamine + 50 L-Glutamate + 980 ADP + 10 L-Methionine + 66 L-Serine + 43 L-Alanine + 51 L-Aspartate + 39 Glycine + 52 L-Asparagine + 38 L-Arginine + 8 L-Tryptophan + 41 L-Phenylalanine + 45 L-Lysine + 25 L-Tyrosine + 54 L-Threonine + 12 L-Cysteine + 77 L-Leucine + 13 L-Histidine + 32 L-Valine + 29 L-Proline + 42 L-Isoleucine  (cytoplasm)

11138. PAS_chr1-4_0075 folding into c
   PAS_chr1-4_0075_peptide => PAS_chr1-4_0075_folding  (cytoplasm)

11139. PAS_chr1-4_0075 Misfolding
   PAS_chr1-4_0075_folding => PAS_chr1-4_0075_misfolding  (cytoplasm)

11140. PAS_chr1-4_0075 Misfolding
   PAS_chr1-4_0075_misfolding => PAS_chr1-4_0075_subunit  (cytoplasm)

11141. r_PAS_chr1-4_0075_subunit_degradation
   538 H2O + 538 ATP + PAS_chr1-4_0075_subunit => 538 H+ + 538 Phosphate + 12 L-Glutamine + 24 L-Glutamate + 538 ADP + 10 L-Methionine + 23 L-Serine + 22 L-Alanine + 26 L-Aspartate + 41 Glycine + 15 L-Asparagine + 15 L-Arginine + 9 L-Tryptophan + 23 L-Phenylalanine + 27 L-Lysine + 14 L-Tyrosine + 22 L-Threonine + 5 L-Cysteine + 38 L-Leucine + 10 L-Histidine + 29 L-Valine + 27 L-Proline + 23 L-Isoleucine  (cytoplasm)

11142. PAS_chr1-4_0080_Post_translation_PSTA_sec_RAC_complex
   PAS_chr1-4_0080_peptide => PAS_chr1-4_0080_translocate_1  (cytoplasm)

11143. PAS_chr1-4_0080_Post_translation_PSTA_sec_Ssa1_Ydj1_Snl1_complex
   H2O + ATP + PAS_chr1-4_0080_translocate_1 => H+ + Phosphate + ADP + PAS_chr1-4_0080_translocate_2  (cytoplasm)

11144. PAS_chr1-4_0080_Post_translation_PSTA_sec_SEC61SEC63C_complex
   PAS_chr1-4_0080_translocate_2 => PAS_chr1-4_0080_translocate_3  (cytoplasm)

11145. PAS_chr1-4_0082 folding into c
   PAS_chr1-4_0082_peptide => PAS_chr1-4_0082_folding  (cytoplasm)

11146. PAS_chr1-4_0082 Misfolding
   PAS_chr1-4_0082_folding => PAS_chr1-4_0082_misfolding  (cytoplasm)

11147. PAS_chr1-4_0082 Misfolding
   PAS_chr1-4_0082_misfolding => PAS_chr1-4_0082_subunit  (cytoplasm)

11148. r_PAS_chr1-4_0082_subunit_degradation
   647 H2O + 647 ATP + PAS_chr1-4_0082_subunit => 647 H+ + 647 Phosphate + 26 L-Glutamine + 31 L-Glutamate + 647 ADP + 4 L-Methionine + 43 L-Serine + 26 L-Alanine + 44 L-Aspartate + 39 Glycine + 21 L-Asparagine + 26 L-Arginine + 16 L-Tryptophan + 24 L-Phenylalanine + 39 L-Lysine + 20 L-Tyrosine + 13 L-Threonine + 6 L-Cysteine + 32 L-Leucine + 12 L-Histidine + 36 L-Valine + 10 L-Proline + 31 L-Isoleucine  (cytoplasm)

11149. PAS_chr1-4_0083 folding into c
   PAS_chr1-4_0083_peptide => PAS_chr1-4_0083_folding  (cytoplasm)

11150. PAS_chr1-4_0083 Misfolding
   PAS_chr1-4_0083_folding => PAS_chr1-4_0083_misfolding  (cytoplasm)

11151. PAS_chr1-4_0083 Misfolding
   PAS_chr1-4_0083_misfolding => PAS_chr1-4_0083_subunit  (cytoplasm)

11152. r_PAS_chr1-4_0083_subunit_degradation
   600 H2O + 600 ATP + PAS_chr1-4_0083_subunit => 600 H+ + 600 Phosphate + 19 L-Glutamine + 30 L-Glutamate + 600 ADP + 14 L-Methionine + 35 L-Serine + 28 L-Alanine + 29 L-Aspartate + 32 Glycine + 23 L-Asparagine + 23 L-Arginine + 8 L-Tryptophan + 12 L-Phenylalanine + 28 L-Lysine + 19 L-Tyrosine + 19 L-Threonine + 6 L-Cysteine + 51 L-Leucine + 11 L-Histidine + 26 L-Valine + 20 L-Proline + 30 L-Isoleucine  (cytoplasm)

11153. PAS_chr1-4_0090_Post_translation_PSTA_sec_RAC_complex
   PAS_chr1-4_0090_peptide => PAS_chr1-4_0090_translocate_1  (cytoplasm)

11154. PAS_chr1-4_0090_Post_translation_PSTA_sec_Ssa1_Ydj1_Snl1_complex
   H2O + ATP + PAS_chr1-4_0090_translocate_1 => H+ + Phosphate + ADP + PAS_chr1-4_0090_translocate_2  (cytoplasm)

11155. PAS_chr1-4_0090_Post_translation_PSTA_sec_SEC61SEC63C_complex
   PAS_chr1-4_0090_translocate_2 => PAS_chr1-4_0090_translocate_3  (cytoplasm)

11156. PAS_chr1-4_0090_OG_EROG_Pmt2p_Pmt5p_Pmt1p_Pmt6p_Pmt4p_complex ER O-glycosylation
   2 Dolichyl phosphate D-mannose + PAS_chr1-4_0090 => 2 Dolichyl phosphate + PAS_chr1-4_0090_OG_M1  (endoplasmic reticulum)

11157. PAS_chr1-4_0093_Post_translation_PSTA_sec_RAC_complex
   PAS_chr1-4_0093_peptide => PAS_chr1-4_0093_translocate_1  (cytoplasm)

11158. PAS_chr1-4_0093_Post_translation_PSTA_sec_Ssa1_Ydj1_Snl1_complex
   H2O + ATP + PAS_chr1-4_0093_translocate_1 => H+ + Phosphate + ADP + PAS_chr1-4_0093_translocate_2  (cytoplasm)

11159. PAS_chr1-4_0093_Post_translation_PSTA_sec_SEC61SEC63C_complex
   PAS_chr1-4_0093_translocate_2 => PAS_chr1-4_0093_translocate_3  (cytoplasm)

11160. PAS_chr1-4_0095 folding into c
   PAS_chr1-4_0095_peptide => PAS_chr1-4_0095_folding  (cytoplasm)

11161. PAS_chr1-4_0095 Misfolding
   PAS_chr1-4_0095_folding => PAS_chr1-4_0095_misfolding  (cytoplasm)

11162. PAS_chr1-4_0095 Misfolding
   PAS_chr1-4_0095_misfolding => PAS_chr1-4_0095_subunit  (cytoplasm)

11163. r_PAS_chr1-4_0095_subunit_degradation
   721 H2O + 721 ATP + PAS_chr1-4_0095_subunit => 721 H+ + 721 Phosphate + 20 L-Glutamine + 56 L-Glutamate + 721 ADP + 11 L-Methionine + 32 L-Serine + 39 L-Alanine + 31 L-Aspartate + 31 Glycine + 16 L-Asparagine + 34 L-Arginine + L-Tryptophan + 31 L-Phenylalanine + 47 L-Lysine + 16 L-Tyrosine + 35 L-Threonine + 2 L-Cysteine + 56 L-Leucine + 9 L-Histidine + 35 L-Valine + 24 L-Proline + 30 L-Isoleucine  (cytoplasm)

11164. PAS_chr1-4_0110 folding into c
   PAS_chr1-4_0110_peptide => PAS_chr1-4_0110_folding  (cytoplasm)

11165. PAS_chr1-4_0110 Misfolding
   PAS_chr1-4_0110_folding => PAS_chr1-4_0110_misfolding  (cytoplasm)

11166. PAS_chr1-4_0110 Misfolding
   PAS_chr1-4_0110_misfolding => PAS_chr1-4_0110_subunit  (cytoplasm)

11167. r_PAS_chr1-4_0110_subunit_degradation
   120 H2O + 120 ATP + PAS_chr1-4_0110_subunit => 120 H+ + 120 Phosphate + 4 L-Glutamine + 4 L-Glutamate + 120 ADP + 4 L-Methionine + 3 L-Serine + 4 L-Alanine + 7 L-Aspartate + 2 Glycine + 3 L-Asparagine + 5 L-Arginine + 2 L-Tryptophan + 3 L-Phenylalanine + 9 L-Lysine + 3 L-Tyrosine + 10 L-Threonine + L-Cysteine + 12 L-Leucine + 5 L-Histidine + 2 L-Valine + 4 L-Proline + 7 L-Isoleucine  (cytoplasm)

11168. PAS_chr1-4_0139 folding into c
   PAS_chr1-4_0139_peptide => PAS_chr1-4_0139_folding  (cytoplasm)

11169. PAS_chr1-4_0139 Misfolding
   PAS_chr1-4_0139_folding => PAS_chr1-4_0139_misfolding  (cytoplasm)

11170. PAS_chr1-4_0139 Misfolding
   PAS_chr1-4_0139_misfolding => PAS_chr1-4_0139_subunit  (cytoplasm)

11171. r_PAS_chr1-4_0139_subunit_degradation
   522 H2O + 522 ATP + PAS_chr1-4_0139_subunit => 522 H+ + 522 Phosphate + 10 L-Glutamine + 25 L-Glutamate + 522 ADP + 5 L-Methionine + 32 L-Serine + 24 L-Alanine + 30 L-Aspartate + 32 Glycine + 15 L-Asparagine + 18 L-Arginine + 5 L-Tryptophan + 20 L-Phenylalanine + 23 L-Lysine + 10 L-Tyrosine + 21 L-Threonine + 3 L-Cysteine + 38 L-Leucine + 11 L-Histidine + 28 L-Valine + 22 L-Proline + 31 L-Isoleucine  (cytoplasm)

11172. PAS_chr1-4_0141 folding into c
   PAS_chr1-4_0141_peptide => PAS_chr1-4_0141_folding  (cytoplasm)

11173. PAS_chr1-4_0141 Misfolding
   PAS_chr1-4_0141_folding => PAS_chr1-4_0141_misfolding  (cytoplasm)

11174. PAS_chr1-4_0141 Misfolding
   PAS_chr1-4_0141_misfolding => PAS_chr1-4_0141_subunit  (cytoplasm)

11175. r_PAS_chr1-4_0141_subunit_degradation
   724 H2O + 724 ATP + PAS_chr1-4_0141_subunit => 724 H+ + 724 Phosphate + 22 L-Glutamine + 21 L-Glutamate + 724 ADP + 12 L-Methionine + 45 L-Serine + 38 L-Alanine + 36 L-Aspartate + 36 Glycine + 23 L-Asparagine + 14 L-Arginine + 9 L-Tryptophan + 26 L-Phenylalanine + 39 L-Lysine + 17 L-Tyrosine + 38 L-Threonine + 10 L-Cysteine + 68 L-Leucine + 12 L-Histidine + 36 L-Valine + 23 L-Proline + 33 L-Isoleucine  (cytoplasm)

11176. PAS_chr1-4_0144 folding into c
   PAS_chr1-4_0144_peptide => PAS_chr1-4_0144_folding  (cytoplasm)

11177. PAS_chr1-4_0144 Misfolding
   PAS_chr1-4_0144_folding => PAS_chr1-4_0144_misfolding  (cytoplasm)

11178. PAS_chr1-4_0144 Misfolding
   PAS_chr1-4_0144_misfolding => PAS_chr1-4_0144_subunit  (cytoplasm)

11179. r_PAS_chr1-4_0144_subunit_degradation
   412 H2O + 412 ATP + PAS_chr1-4_0144_subunit => 412 H+ + 412 Phosphate + 12 L-Glutamine + 17 L-Glutamate + 412 ADP + 10 L-Methionine + 16 L-Serine + 17 L-Alanine + 22 L-Aspartate + 24 Glycine + 15 L-Asparagine + 10 L-Arginine + 2 L-Tryptophan + 16 L-Phenylalanine + 22 L-Lysine + 16 L-Tyrosine + 20 L-Threonine + 7 L-Cysteine + 28 L-Leucine + 5 L-Histidine + 30 L-Valine + 10 L-Proline + 19 L-Isoleucine  (cytoplasm)

11180. PAS_chr1-4_0149_Post_translation_PSTA_sec_RAC_complex
   PAS_chr1-4_0149_peptide => PAS_chr1-4_0149_translocate_1  (cytoplasm)

11181. PAS_chr1-4_0149_Post_translation_PSTA_sec_Ssa1_Ydj1_Snl1_complex
   H2O + ATP + PAS_chr1-4_0149_translocate_1 => H+ + Phosphate + ADP + PAS_chr1-4_0149_translocate_2  (cytoplasm)

11182. PAS_chr1-4_0149_Post_translation_PSTA_sec_SEC61SEC63C_complex
   PAS_chr1-4_0149_translocate_2 => PAS_chr1-4_0149_translocate_3  (cytoplasm)

11183. PAS_chr1-4_0149_OG_EROG_Pmt2p_Pmt5p_Pmt1p_Pmt6p_Pmt4p_complex ER O-glycosylation
   4 Dolichyl phosphate D-mannose + PAS_chr1-4_0149 => 4 Dolichyl phosphate + PAS_chr1-4_0149_OG_M1  (endoplasmic reticulum)

11184. PAS chr1-4 0149 OG M1 ERAD misfold sec Kar2p complex
   9 ATP + 9 H2O + PAS_chr1-4_0149_OG_M1 => 9 ADP + 9 Phosphate + 9 H+ + PAS_chr1-4_0149_OG_M1_misf  (endoplasmic reticulum)

11185. PAS chr1-4 0149 OG M1 ERAD2B
   PAS_chr1-4_0149_OG_M1_misf => PAS_chr1-4_0149_OG_M1_misf_G1  (endoplasmic reticulum)

11186. PAS_chr1-4_0149_OG_M1_ER no real function3
   PAS_chr1-4_0149_OG_M1_misf_G1 => PAS_chr1-4_0149_OG_M1_misf_G2  (endoplasmic reticulum)

11187. PAS_chr1-4_0149_OG_M1_ER no real function4
   PAS_chr1-4_0149_OG_M1_misf_G2 => PAS_chr1-4_0149_OG_M1_misf_G3  (endoplasmic reticulum)

11188. PAS chr1-4 0149 OG M1 GPImisfoldII
   PAS_chr1-4_0149_OG_M1_misf_G3 => PAS_chr1-4_0149_OG_M1_misf_G4  (endoplasmic reticulum)

11189. PAS chr1-4 0149 OG M1 sec Ubc6p Ubc7p Hrd1p Hrd3p Der1p complex
   PAS_chr1-4_0149_OG_M1_misf_G4 => PAS_chr1-4_0149_OG_M1_misf_G5  (endoplasmic reticulum)

11190. PAS chr1-4 0149 OG M1 ERADM2 sec Ubc6p Ubc7p Doa10p complex
   PAS_chr1-4_0149_OG_M1_misf_G4 => PAS_chr1-4_0149_OG_M1_misf_G5  (endoplasmic reticulum)

11191. PAS chr1-4 0149 OG M1 cycle accumulation
   PAS_chr1-4_0149_OG_M1_misf => PAS_chr1-4_0149_OG_M1_misf2  (endoplasmic reticulum)

11192. PAS chr1-4 0149 OG M1 cycle accumulation sec acc kar2p complex
   90 ATP + 90 H2O + PAS_chr1-4_0149_OG_M1_misf2 => 90 ADP + 90 Phosphate + 90 H+ + PAS_chr1-4_0149_OG_M1_misfolding_acc  (endoplasmic reticulum)

11193. PAS_chr1-4_0149_OG_M1_COPII_TransM_ERGL1B_sec_Sec12p_Sar1p_Sec23p_Sec24p_Bet1p_Bos1p_complex Pre budding complex forming for soluble proteins
   H2O + GTP + PAS_chr1-4_0149_OG_M1 => Phosphate + H+ + GDP + PAS_chr1-4_0149_OG_M1_COP_coated  (endoplasmic reticulum)

11194. PAS_chr1-4_0149_OG_M1_COPII_TransM_ERGL1B_sec_Sec12p_Sar1p_Shl23p_Lst1p_Bet1p_Bos1p_complex Pre budding complex forming for soluble proteins
   H2O + GTP + PAS_chr1-4_0149_OG_M1 => Phosphate + H+ + GDP + PAS_chr1-4_0149_OG_M1_COP_coated  (endoplasmic reticulum)

11195. PAS_chr1-4_0150 folding into c
   PAS_chr1-4_0150_peptide => PAS_chr1-4_0150_folding  (cytoplasm)

11196. PAS_chr1-4_0150 Misfolding
   PAS_chr1-4_0150_folding => PAS_chr1-4_0150_misfolding  (cytoplasm)

11197. PAS_chr1-4_0150 Misfolding
   PAS_chr1-4_0150_misfolding => PAS_chr1-4_0150_subunit  (cytoplasm)

11198. r_PAS_chr1-4_0150_subunit_degradation
   882 H2O + 882 ATP + PAS_chr1-4_0150_subunit => 882 H+ + 882 Phosphate + 25 L-Glutamine + 39 L-Glutamate + 882 ADP + 9 L-Methionine + 47 L-Serine + 65 L-Alanine + 36 L-Aspartate + 62 Glycine + 29 L-Asparagine + 24 L-Arginine + 9 L-Tryptophan + 31 L-Phenylalanine + 38 L-Lysine + 24 L-Tyrosine + 38 L-Threonine + 2 L-Cysteine + 65 L-Leucine + 18 L-Histidine + 43 L-Valine + 39 L-Proline + 37 L-Isoleucine  (cytoplasm)

11199. PAS_chr1-4_0153 folding into c
   PAS_chr1-4_0153_peptide => PAS_chr1-4_0153_folding  (cytoplasm)

11200. PAS_chr1-4_0153 Misfolding
   PAS_chr1-4_0153_folding => PAS_chr1-4_0153_misfolding  (cytoplasm)

11201. PAS_chr1-4_0153 Misfolding
   PAS_chr1-4_0153_misfolding => PAS_chr1-4_0153_subunit  (cytoplasm)

11202. r_PAS_chr1-4_0153_subunit_degradation
   1820 H2O + 1820 ATP + PAS_chr1-4_0153_subunit => 1820 H+ + 1820 Phosphate + 54 L-Glutamine + 81 L-Glutamate + 1820 ADP + 17 L-Methionine + 99 L-Serine + 92 L-Alanine + 102 L-Aspartate + 91 Glycine + 61 L-Asparagine + 65 L-Arginine + 14 L-Tryptophan + 54 L-Phenylalanine + 90 L-Lysine + 51 L-Tyrosine + 86 L-Threonine + 7 L-Cysteine + 153 L-Leucine + 25 L-Histidine + 101 L-Valine + 74 L-Proline + 84 L-Isoleucine  (cytoplasm)

11203. PAS_chr1-4_0160 folding into c
   PAS_chr1-4_0160_peptide => PAS_chr1-4_0160_folding  (cytoplasm)

11204. PAS_chr1-4_0160 Misfolding
   PAS_chr1-4_0160_folding => PAS_chr1-4_0160_misfolding  (cytoplasm)

11205. PAS_chr1-4_0160 Misfolding
   PAS_chr1-4_0160_misfolding => PAS_chr1-4_0160_subunit  (cytoplasm)

11206. r_PAS_chr1-4_0160_subunit_degradation
   1095 H2O + 1095 ATP + PAS_chr1-4_0160_subunit => 1095 H+ + 1095 Phosphate + 36 L-Glutamine + 62 L-Glutamate + 1095 ADP + 15 L-Methionine + 60 L-Serine + 80 L-Alanine + 51 L-Aspartate + 51 Glycine + 25 L-Asparagine + 34 L-Arginine + 3 L-Tryptophan + 27 L-Phenylalanine + 54 L-Lysine + 26 L-Tyrosine + 52 L-Threonine + 14 L-Cysteine + 82 L-Leucine + 13 L-Histidine + 75 L-Valine + 40 L-Proline + 44 L-Isoleucine  (cytoplasm)

11207. PAS_chr1-4_0181 folding into c
   PAS_chr1-4_0181_peptide => PAS_chr1-4_0181_folding  (cytoplasm)

11208. PAS_chr1-4_0181 Misfolding
   PAS_chr1-4_0181_folding => PAS_chr1-4_0181_misfolding  (cytoplasm)

11209. PAS_chr1-4_0181 Misfolding
   PAS_chr1-4_0181_misfolding => PAS_chr1-4_0181_subunit  (cytoplasm)

11210. r_PAS_chr1-4_0181_subunit_degradation
   538 H2O + 538 ATP + PAS_chr1-4_0181_subunit => 538 H+ + 538 Phosphate + 17 L-Glutamine + 24 L-Glutamate + 538 ADP + 11 L-Methionine + 37 L-Serine + 18 L-Alanine + 26 L-Aspartate + 23 Glycine + 23 L-Asparagine + 20 L-Arginine + 3 L-Tryptophan + 9 L-Phenylalanine + 28 L-Lysine + 16 L-Tyrosine + 15 L-Threonine + 7 L-Cysteine + 34 L-Leucine + 18 L-Histidine + 29 L-Valine + 30 L-Proline + 27 L-Isoleucine  (cytoplasm)

11211. PAS_chr1-4_0187_Post_translation_PSTA_sec_RAC_complex
   PAS_chr1-4_0187_peptide => PAS_chr1-4_0187_translocate_1  (cytoplasm)

11212. PAS_chr1-4_0187_Post_translation_PSTA_sec_Ssa1_Ydj1_Snl1_complex
   H2O + ATP + PAS_chr1-4_0187_translocate_1 => H+ + Phosphate + ADP + PAS_chr1-4_0187_translocate_2  (cytoplasm)

11213. PAS_chr1-4_0187_Post_translation_PSTA_sec_SEC61SEC63C_complex
   PAS_chr1-4_0187_translocate_2 => PAS_chr1-4_0187_translocate_3  (cytoplasm)

11214. PAS_chr1-4_0188 folding into c
   PAS_chr1-4_0188_peptide => PAS_chr1-4_0188_folding  (cytoplasm)

11215. PAS_chr1-4_0188 Misfolding
   PAS_chr1-4_0188_folding => PAS_chr1-4_0188_misfolding  (cytoplasm)

11216. PAS_chr1-4_0188 Misfolding
   PAS_chr1-4_0188_misfolding => PAS_chr1-4_0188_subunit  (cytoplasm)

11217. r_PAS_chr1-4_0188_subunit_degradation
   513 H2O + 513 ATP + PAS_chr1-4_0188_subunit => 513 H+ + 513 Phosphate + 24 L-Glutamine + 33 L-Glutamate + 513 ADP + 6 L-Methionine + 24 L-Serine + 25 L-Alanine + 14 L-Aspartate + 21 Glycine + 19 L-Asparagine + 12 L-Arginine + 5 L-Tryptophan + 21 L-Phenylalanine + 30 L-Lysine + 16 L-Tyrosine + 24 L-Threonine + 2 L-Cysteine + 37 L-Leucine + 6 L-Histidine + 32 L-Valine + 19 L-Proline + 26 L-Isoleucine  (cytoplasm)

11218. PAS_chr1-4_0194_Post_translation_PSTA_sec_RAC_complex
   PAS_chr1-4_0194_peptide => PAS_chr1-4_0194_translocate_1  (cytoplasm)

11219. PAS_chr1-4_0194_Post_translation_PSTA_sec_Ssa1_Ydj1_Snl1_complex
   H2O + ATP + PAS_chr1-4_0194_translocate_1 => H+ + Phosphate + ADP + PAS_chr1-4_0194_translocate_2  (cytoplasm)

11220. PAS_chr1-4_0194_Post_translation_PSTA_sec_SEC61SEC63C_complex
   PAS_chr1-4_0194_translocate_2 => PAS_chr1-4_0194_translocate_3  (cytoplasm)

11221. PAS_chr1-4_0198 folding into c
   PAS_chr1-4_0198_peptide => PAS_chr1-4_0198_folding  (cytoplasm)

11222. PAS_chr1-4_0198 Misfolding
   PAS_chr1-4_0198_folding => PAS_chr1-4_0198_misfolding  (cytoplasm)

11223. PAS_chr1-4_0198 Misfolding
   PAS_chr1-4_0198_misfolding => PAS_chr1-4_0198_subunit  (cytoplasm)

11224. r_PAS_chr1-4_0198_subunit_degradation
   406 H2O + 406 ATP + PAS_chr1-4_0198_subunit => 406 H+ + 406 Phosphate + 11 L-Glutamine + 26 L-Glutamate + 406 ADP + 7 L-Methionine + 25 L-Serine + 18 L-Alanine + 14 L-Aspartate + 16 Glycine + 15 L-Asparagine + 16 L-Arginine + 2 L-Tryptophan + 12 L-Phenylalanine + 17 L-Lysine + 10 L-Tyrosine + 24 L-Threonine + 3 L-Cysteine + 33 L-Leucine + 4 L-Histidine + 32 L-Valine + 12 L-Proline + 17 L-Isoleucine  (cytoplasm)

11225. PAS_chr1-4_0218 folding into c
   PAS_chr1-4_0218_peptide => PAS_chr1-4_0218_folding  (cytoplasm)

11226. PAS_chr1-4_0218 Misfolding
   PAS_chr1-4_0218_folding => PAS_chr1-4_0218_misfolding  (cytoplasm)

11227. PAS_chr1-4_0218 Misfolding
   PAS_chr1-4_0218_misfolding => PAS_chr1-4_0218_subunit  (cytoplasm)

11228. r_PAS_chr1-4_0218_subunit_degradation
   468 H2O + 468 ATP + PAS_chr1-4_0218_subunit => 468 H+ + 468 Phosphate + 11 L-Glutamine + 21 L-Glutamate + 468 ADP + 10 L-Methionine + 25 L-Serine + 37 L-Alanine + 26 L-Aspartate + 27 Glycine + 14 L-Asparagine + 16 L-Arginine + 2 L-Tryptophan + 7 L-Phenylalanine + 26 L-Lysine + 9 L-Tyrosine + 20 L-Threonine + 4 L-Cysteine + 34 L-Leucine + 7 L-Histidine + 30 L-Valine + 14 L-Proline + 21 L-Isoleucine  (cytoplasm)

11229. PAS_chr1-4_0222 folding into c
   PAS_chr1-4_0222_peptide => PAS_chr1-4_0222_folding  (cytoplasm)

11230. PAS_chr1-4_0222 Misfolding
   PAS_chr1-4_0222_folding => PAS_chr1-4_0222_misfolding  (cytoplasm)

11231. PAS_chr1-4_0222 Misfolding
   PAS_chr1-4_0222_misfolding => PAS_chr1-4_0222_subunit  (cytoplasm)

11232. r_PAS_chr1-4_0222_subunit_degradation
   356 H2O + 356 ATP + PAS_chr1-4_0222_subunit => 356 H+ + 356 Phosphate + 17 L-Glutamine + 19 L-Glutamate + 356 ADP + 9 L-Methionine + 13 L-Serine + 18 L-Alanine + 18 L-Aspartate + 16 Glycine + 9 L-Asparagine + 15 L-Arginine + 4 L-Tryptophan + 10 L-Phenylalanine + 22 L-Lysine + 7 L-Tyrosine + 10 L-Threonine + 3 L-Cysteine + 30 L-Leucine + 6 L-Histidine + 20 L-Valine + 13 L-Proline + 16 L-Isoleucine  (cytoplasm)

11233. PAS_chr1-4_0233_Post_translation_PSTA_sec_RAC_complex
   PAS_chr1-4_0233_peptide => PAS_chr1-4_0233_translocate_1  (cytoplasm)

11234. PAS_chr1-4_0233_Post_translation_PSTA_sec_Ssa1_Ydj1_Snl1_complex
   H2O + ATP + PAS_chr1-4_0233_translocate_1 => H+ + Phosphate + ADP + PAS_chr1-4_0233_translocate_2  (cytoplasm)

11235. PAS_chr1-4_0233_Post_translation_PSTA_sec_SEC61SEC63C_complex
   PAS_chr1-4_0233_translocate_2 => PAS_chr1-4_0233_translocate_3  (cytoplasm)

11236. PAS_chr1-4_0234 folding into c
   PAS_chr1-4_0234_peptide => PAS_chr1-4_0234_folding  (cytoplasm)

11237. PAS_chr1-4_0234 Misfolding
   PAS_chr1-4_0234_folding => PAS_chr1-4_0234_misfolding  (cytoplasm)

11238. PAS_chr1-4_0234 Misfolding
   PAS_chr1-4_0234_misfolding => PAS_chr1-4_0234_subunit  (cytoplasm)

11239. r_PAS_chr1-4_0234_subunit_degradation
   386 H2O + 386 ATP + PAS_chr1-4_0234_subunit => 386 H+ + 386 Phosphate + 11 L-Glutamine + 23 L-Glutamate + 386 ADP + 6 L-Methionine + 19 L-Serine + 19 L-Alanine + 19 L-Aspartate + 22 Glycine + 9 L-Asparagine + 12 L-Arginine + L-Tryptophan + 8 L-Phenylalanine + 23 L-Lysine + 6 L-Tyrosine + 14 L-Threonine + 7 L-Cysteine + 38 L-Leucine + 3 L-Histidine + 24 L-Valine + 15 L-Proline + 19 L-Isoleucine  (cytoplasm)

11240. PAS_chr1-4_0249 folding into c
   PAS_chr1-4_0249_peptide => PAS_chr1-4_0249_folding  (cytoplasm)

11241. PAS_chr1-4_0249 Misfolding
   PAS_chr1-4_0249_folding => PAS_chr1-4_0249_misfolding  (cytoplasm)

11242. PAS_chr1-4_0249 Misfolding
   PAS_chr1-4_0249_misfolding => PAS_chr1-4_0249_subunit  (cytoplasm)

11243. r_PAS_chr1-4_0249_subunit_degradation
   2879 H2O + 2879 ATP + PAS_chr1-4_0249_subunit => 2879 H+ + 2879 Phosphate + 72 L-Glutamine + 162 L-Glutamate + 2879 ADP + 43 L-Methionine + 167 L-Serine + 159 L-Alanine + 125 L-Aspartate + 136 Glycine + 96 L-Asparagine + 125 L-Arginine + 24 L-Tryptophan + 87 L-Phenylalanine + 131 L-Lysine + 72 L-Tyrosine + 112 L-Threonine + 16 L-Cysteine + 202 L-Leucine + 48 L-Histidine + 164 L-Valine + 110 L-Proline + 165 L-Isoleucine  (cytoplasm)

11244. PAS_chr1-4_0253 folding into c
   PAS_chr1-4_0253_peptide => PAS_chr1-4_0253_folding  (cytoplasm)

11245. PAS_chr1-4_0253 Misfolding
   PAS_chr1-4_0253_folding => PAS_chr1-4_0253_misfolding  (cytoplasm)

11246. PAS_chr1-4_0253 Misfolding
   PAS_chr1-4_0253_misfolding => PAS_chr1-4_0253_subunit  (cytoplasm)

11247. r_PAS_chr1-4_0253_subunit_degradation
   711 H2O + 711 ATP + PAS_chr1-4_0253_subunit => 711 H+ + 711 Phosphate + 19 L-Glutamine + 34 L-Glutamate + 711 ADP + 7 L-Methionine + 30 L-Serine + 42 L-Alanine + 39 L-Aspartate + 37 Glycine + 20 L-Asparagine + 36 L-Arginine + 4 L-Tryptophan + 20 L-Phenylalanine + 32 L-Lysine + 20 L-Tyrosine + 28 L-Threonine + L-Cysteine + 54 L-Leucine + 15 L-Histidine + 46 L-Valine + 31 L-Proline + 33 L-Isoleucine  (cytoplasm)

11248. PAS_chr1-4_0264 folding into c
   PAS_chr1-4_0264_peptide => PAS_chr1-4_0264_folding  (cytoplasm)

11249. PAS_chr1-4_0264 Misfolding
   PAS_chr1-4_0264_folding => PAS_chr1-4_0264_misfolding  (cytoplasm)

11250. PAS_chr1-4_0264 Misfolding
   PAS_chr1-4_0264_misfolding => PAS_chr1-4_0264_subunit  (cytoplasm)

11251. r_PAS_chr1-4_0264_subunit_degradation
   734 H2O + 734 ATP + PAS_chr1-4_0264_subunit => 734 H+ + 734 Phosphate + 14 L-Glutamine + 31 L-Glutamate + 734 ADP + 6 L-Methionine + 45 L-Serine + 41 L-Alanine + 36 L-Aspartate + 53 Glycine + 22 L-Asparagine + 19 L-Arginine + 4 L-Tryptophan + 35 L-Phenylalanine + 39 L-Lysine + 18 L-Tyrosine + 36 L-Threonine + 5 L-Cysteine + 49 L-Leucine + 9 L-Histidine + 37 L-Valine + 28 L-Proline + 39 L-Isoleucine  (cytoplasm)

11252. PAS_chr1-4_0274_Post_translation_PSTA_sec_RAC_complex
   PAS_chr1-4_0274_peptide => PAS_chr1-4_0274_translocate_1  (cytoplasm)

11253. PAS_chr1-4_0274_Post_translation_PSTA_sec_Ssa1_Ydj1_Snl1_complex
   H2O + ATP + PAS_chr1-4_0274_translocate_1 => H+ + Phosphate + ADP + PAS_chr1-4_0274_translocate_2  (cytoplasm)

11254. PAS_chr1-4_0274_Post_translation_PSTA_sec_SEC61SEC63C_complex
   PAS_chr1-4_0274_translocate_2 => PAS_chr1-4_0274_translocate_3  (cytoplasm)

11255. PAS_chr1-4_0274_OG_EROG_Pmt2p_Pmt5p_Pmt1p_Pmt6p_Pmt4p_complex ER O-glycosylation
   Dolichyl phosphate D-mannose + PAS_chr1-4_0274 => Dolichyl phosphate + PAS_chr1-4_0274_OG_M1  (endoplasmic reticulum)

11256. PAS_chr1-4_0292 folding into c
   PAS_chr1-4_0292_peptide => PAS_chr1-4_0292_folding  (cytoplasm)

11257. PAS_chr1-4_0292 Misfolding
   PAS_chr1-4_0292_folding => PAS_chr1-4_0292_misfolding  (cytoplasm)

11258. PAS_chr1-4_0292 Misfolding
   PAS_chr1-4_0292_misfolding => PAS_chr1-4_0292_subunit  (cytoplasm)

11259. r_PAS_chr1-4_0292_subunit_degradation
   540 H2O + 540 ATP + PAS_chr1-4_0292_subunit => 540 H+ + 540 Phosphate + 9 L-Glutamine + 25 L-Glutamate + 540 ADP + 6 L-Methionine + 24 L-Serine + 47 L-Alanine + 25 L-Aspartate + 40 Glycine + 21 L-Asparagine + 11 L-Arginine + L-Tryptophan + 21 L-Phenylalanine + 40 L-Lysine + 4 L-Tyrosine + 16 L-Threonine + 43 L-Leucine + 6 L-Histidine + 42 L-Valine + 16 L-Proline + 20 L-Isoleucine  (cytoplasm)

11260. PAS_chr1-4_0293 folding into c
   PAS_chr1-4_0293_peptide => PAS_chr1-4_0293_folding  (cytoplasm)

11261. PAS_chr1-4_0293 Misfolding
   PAS_chr1-4_0293_folding => PAS_chr1-4_0293_misfolding  (cytoplasm)

11262. PAS_chr1-4_0293 Misfolding
   PAS_chr1-4_0293_misfolding => PAS_chr1-4_0293_subunit  (cytoplasm)

11263. r_PAS_chr1-4_0293_subunit_degradation
   461 H2O + 461 ATP + PAS_chr1-4_0293_subunit => 461 H+ + 461 Phosphate + 15 L-Glutamine + 30 L-Glutamate + 461 ADP + 6 L-Methionine + 29 L-Serine + 13 L-Alanine + 35 L-Aspartate + 19 Glycine + 18 L-Asparagine + 14 L-Arginine + 4 L-Tryptophan + 15 L-Phenylalanine + 25 L-Lysine + 9 L-Tyrosine + 12 L-Threonine + 3 L-Cysteine + 46 L-Leucine + 11 L-Histidine + 21 L-Valine + 13 L-Proline + 18 L-Isoleucine  (cytoplasm)

11264. PAS_chr1-4_0295 folding into c
   PAS_chr1-4_0295_peptide => PAS_chr1-4_0295_folding  (cytoplasm)

11265. PAS_chr1-4_0295 Misfolding
   PAS_chr1-4_0295_folding => PAS_chr1-4_0295_misfolding  (cytoplasm)

11266. PAS_chr1-4_0295 Misfolding
   PAS_chr1-4_0295_misfolding => PAS_chr1-4_0295_subunit  (cytoplasm)

11267. r_PAS_chr1-4_0295_subunit_degradation
   2442 H2O + 2442 ATP + PAS_chr1-4_0295_subunit => 2442 H+ + 2442 Phosphate + 78 L-Glutamine + 154 L-Glutamate + 2442 ADP + 33 L-Methionine + 149 L-Serine + 168 L-Alanine + 97 L-Aspartate + 145 Glycine + 75 L-Asparagine + 72 L-Arginine + 21 L-Tryptophan + 65 L-Phenylalanine + 132 L-Lysine + 64 L-Tyrosine + 104 L-Threonine + 15 L-Cysteine + 157 L-Leucine + 27 L-Histidine + 131 L-Valine + 81 L-Proline + 112 L-Isoleucine  (cytoplasm)

11268. PAS_chr1-4_0303 folding into c
   PAS_chr1-4_0303_peptide => PAS_chr1-4_0303_folding  (cytoplasm)

11269. PAS_chr1-4_0303 Misfolding
   PAS_chr1-4_0303_folding => PAS_chr1-4_0303_misfolding  (cytoplasm)

11270. PAS_chr1-4_0303 Misfolding
   PAS_chr1-4_0303_misfolding => PAS_chr1-4_0303_subunit  (cytoplasm)

11271. r_PAS_chr1-4_0303_subunit_degradation
   447 H2O + 447 ATP + PAS_chr1-4_0303_subunit => 447 H+ + 447 Phosphate + 16 L-Glutamine + 30 L-Glutamate + 447 ADP + 10 L-Methionine + 26 L-Serine + 17 L-Alanine + 21 L-Aspartate + 26 Glycine + 10 L-Asparagine + 19 L-Arginine + L-Tryptophan + 9 L-Phenylalanine + 22 L-Lysine + 7 L-Tyrosine + 18 L-Threonine + 8 L-Cysteine + 45 L-Leucine + 7 L-Histidine + 22 L-Valine + 9 L-Proline + 22 L-Isoleucine  (cytoplasm)

11272. PAS_chr1-4_0314 folding into c
   PAS_chr1-4_0314_peptide => PAS_chr1-4_0314_folding  (cytoplasm)

11273. PAS_chr1-4_0314 Misfolding
   PAS_chr1-4_0314_folding => PAS_chr1-4_0314_misfolding  (cytoplasm)

11274. PAS_chr1-4_0314 Misfolding
   PAS_chr1-4_0314_misfolding => PAS_chr1-4_0314_subunit  (cytoplasm)

11275. r_PAS_chr1-4_0314_subunit_degradation
   460 H2O + 460 ATP + PAS_chr1-4_0314_subunit => 460 H+ + 460 Phosphate + 16 L-Glutamine + 28 L-Glutamate + 460 ADP + 9 L-Methionine + 14 L-Serine + 25 L-Alanine + 28 L-Aspartate + 19 Glycine + 13 L-Asparagine + 11 L-Arginine + 5 L-Tryptophan + 21 L-Phenylalanine + 35 L-Lysine + 20 L-Tyrosine + 12 L-Threonine + 5 L-Cysteine + 34 L-Leucine + 5 L-Histidine + 20 L-Valine + 10 L-Proline + 25 L-Isoleucine  (cytoplasm)

11276. PAS_chr1-4_0325_Post_translation_PSTA_sec_RAC_complex
   PAS_chr1-4_0325_peptide => PAS_chr1-4_0325_translocate_1  (cytoplasm)

11277. PAS_chr1-4_0325_Post_translation_PSTA_sec_Ssa1_Ydj1_Snl1_complex
   H2O + ATP + PAS_chr1-4_0325_translocate_1 => H+ + Phosphate + ADP + PAS_chr1-4_0325_translocate_2  (cytoplasm)

11278. PAS_chr1-4_0325_Post_translation_PSTA_sec_SEC61SEC63C_complex
   PAS_chr1-4_0325_translocate_2 => PAS_chr1-4_0325_translocate_3  (cytoplasm)

11279. PAS_chr1-4_0329 folding into c
   PAS_chr1-4_0329_peptide => PAS_chr1-4_0329_folding  (cytoplasm)

11280. PAS_chr1-4_0329 Misfolding
   PAS_chr1-4_0329_folding => PAS_chr1-4_0329_misfolding  (cytoplasm)

11281. PAS_chr1-4_0329 Misfolding
   PAS_chr1-4_0329_misfolding => PAS_chr1-4_0329_subunit  (cytoplasm)

11282. r_PAS_chr1-4_0329_subunit_degradation
   184 H2O + 184 ATP + PAS_chr1-4_0329_subunit => 184 H+ + 184 Phosphate + 4 L-Glutamine + 5 L-Glutamate + 184 ADP + 2 L-Methionine + 6 L-Serine + 6 L-Alanine + 12 L-Aspartate + 8 Glycine + 6 L-Asparagine + 5 L-Arginine + 2 L-Tryptophan + 9 L-Phenylalanine + 11 L-Lysine + 6 L-Tyrosine + 12 L-Threonine + 2 L-Cysteine + 9 L-Leucine + 5 L-Histidine + 9 L-Valine + 11 L-Proline + 13 L-Isoleucine  (cytoplasm)

11283. PAS_chr1-4_0338 folding into c
   PAS_chr1-4_0338_peptide => PAS_chr1-4_0338_folding  (cytoplasm)

11284. PAS_chr1-4_0338 Misfolding
   PAS_chr1-4_0338_folding => PAS_chr1-4_0338_misfolding  (cytoplasm)

11285. PAS_chr1-4_0338 Misfolding
   PAS_chr1-4_0338_misfolding => PAS_chr1-4_0338_subunit  (cytoplasm)

11286. r_PAS_chr1-4_0338_subunit_degradation
   713 H2O + 713 ATP + PAS_chr1-4_0338_subunit => 713 H+ + 713 Phosphate + 30 L-Glutamine + 38 L-Glutamate + 713 ADP + 11 L-Methionine + 36 L-Serine + 57 L-Alanine + 39 L-Aspartate + 35 Glycine + 13 L-Asparagine + 20 L-Arginine + 11 L-Tryptophan + 20 L-Phenylalanine + 47 L-Lysine + 22 L-Tyrosine + 32 L-Threonine + 3 L-Cysteine + 43 L-Leucine + 14 L-Histidine + 26 L-Valine + 21 L-Proline + 32 L-Isoleucine  (cytoplasm)

11287. PAS_chr1-4_0367_Post_translation_PSTA_sec_RAC_complex
   PAS_chr1-4_0367_peptide => PAS_chr1-4_0367_translocate_1  (cytoplasm)

11288. PAS_chr1-4_0367_Post_translation_PSTA_sec_Ssa1_Ydj1_Snl1_complex
   H2O + ATP + PAS_chr1-4_0367_translocate_1 => H+ + Phosphate + ADP + PAS_chr1-4_0367_translocate_2  (cytoplasm)

11289. PAS_chr1-4_0367_Post_translation_PSTA_sec_SEC61SEC63C_complex
   PAS_chr1-4_0367_translocate_2 => PAS_chr1-4_0367_translocate_3  (cytoplasm)

11290. PAS_chr1-4_0380 folding into c
   PAS_chr1-4_0380_peptide => PAS_chr1-4_0380_folding  (cytoplasm)

11291. PAS_chr1-4_0380 Misfolding
   PAS_chr1-4_0380_folding => PAS_chr1-4_0380_misfolding  (cytoplasm)

11292. PAS_chr1-4_0380 Misfolding
   PAS_chr1-4_0380_misfolding => PAS_chr1-4_0380_subunit  (cytoplasm)

11293. r_PAS_chr1-4_0380_subunit_degradation
   1319 H2O + 1319 ATP + PAS_chr1-4_0380_subunit => 1319 H+ + 1319 Phosphate + 60 L-Glutamine + 63 L-Glutamate + 1319 ADP + 25 L-Methionine + 107 L-Serine + 59 L-Alanine + 53 L-Aspartate + 42 Glycine + 69 L-Asparagine + 47 L-Arginine + 5 L-Tryptophan + 41 L-Phenylalanine + 64 L-Lysine + 32 L-Tyrosine + 47 L-Threonine + 11 L-Cysteine + 115 L-Leucine + 29 L-Histidine + 56 L-Valine + 34 L-Proline + 57 L-Isoleucine  (cytoplasm)

11294. PAS_chr1-4_0381_Post_translation_PSTA_sec_RAC_complex
   PAS_chr1-4_0381_peptide => PAS_chr1-4_0381_translocate_1  (cytoplasm)

11295. PAS_chr1-4_0381_Post_translation_PSTA_sec_Ssa1_Ydj1_Snl1_complex
   H2O + ATP + PAS_chr1-4_0381_translocate_1 => H+ + Phosphate + ADP + PAS_chr1-4_0381_translocate_2  (cytoplasm)

11296. PAS_chr1-4_0381_Post_translation_PSTA_sec_SEC61SEC63C_complex
   PAS_chr1-4_0381_translocate_2 => PAS_chr1-4_0381_translocate_3  (cytoplasm)

11297. PAS_chr1-4_0381_OG_EROG_Pmt2p_Pmt5p_Pmt1p_Pmt6p_Pmt4p_complex ER O-glycosylation
   Dolichyl phosphate D-mannose + PAS_chr1-4_0381 => Dolichyl phosphate + PAS_chr1-4_0381_OG_M1  (endoplasmic reticulum)

11298. PAS_chr1-4_0390 folding into c
   PAS_chr1-4_0390_peptide => PAS_chr1-4_0390_folding  (cytoplasm)

11299. PAS_chr1-4_0390 Misfolding
   PAS_chr1-4_0390_folding => PAS_chr1-4_0390_misfolding  (cytoplasm)

11300. PAS_chr1-4_0390 Misfolding
   PAS_chr1-4_0390_misfolding => PAS_chr1-4_0390_subunit  (cytoplasm)

11301. r_PAS_chr1-4_0390_subunit_degradation
   743 H2O + 743 ATP + PAS_chr1-4_0390_subunit => 743 H+ + 743 Phosphate + 19 L-Glutamine + 44 L-Glutamate + 743 ADP + 10 L-Methionine + 47 L-Serine + 22 L-Alanine + 32 L-Aspartate + 30 Glycine + 29 L-Asparagine + 27 L-Arginine + 9 L-Tryptophan + 18 L-Phenylalanine + 47 L-Lysine + 29 L-Tyrosine + 42 L-Threonine + 6 L-Cysteine + 56 L-Leucine + 16 L-Histidine + 36 L-Valine + 19 L-Proline + 35 L-Isoleucine  (cytoplasm)

11302. PAS_chr1-4_0392 folding into c
   PAS_chr1-4_0392_peptide => PAS_chr1-4_0392_folding  (cytoplasm)

11303. PAS_chr1-4_0392 Misfolding
   PAS_chr1-4_0392_folding => PAS_chr1-4_0392_misfolding  (cytoplasm)

11304. PAS_chr1-4_0392 Misfolding
   PAS_chr1-4_0392_misfolding => PAS_chr1-4_0392_subunit  (cytoplasm)

11305. r_PAS_chr1-4_0392_subunit_degradation
   292 H2O + 292 ATP + PAS_chr1-4_0392_subunit => 292 H+ + 292 Phosphate + 15 L-Glutamine + 15 L-Glutamate + 292 ADP + 4 L-Methionine + 19 L-Serine + 13 L-Alanine + 11 L-Aspartate + 17 Glycine + 3 L-Asparagine + 10 L-Arginine + 3 L-Tryptophan + 11 L-Phenylalanine + 10 L-Lysine + L-Tyrosine + 13 L-Threonine + 3 L-Cysteine + 27 L-Leucine + 4 L-Histidine + 16 L-Valine + 11 L-Proline + 20 L-Isoleucine  (cytoplasm)

11306. PAS_chr1-4_0393 folding into c
   PAS_chr1-4_0393_peptide => PAS_chr1-4_0393_folding  (cytoplasm)

11307. PAS_chr1-4_0393 Misfolding
   PAS_chr1-4_0393_folding => PAS_chr1-4_0393_misfolding  (cytoplasm)

11308. PAS_chr1-4_0393 Misfolding
   PAS_chr1-4_0393_misfolding => PAS_chr1-4_0393_subunit  (cytoplasm)

11309. r_PAS_chr1-4_0393_subunit_degradation
   384 H2O + 384 ATP + PAS_chr1-4_0393_subunit => 384 H+ + 384 Phosphate + 7 L-Glutamine + 25 L-Glutamate + 384 ADP + 11 L-Methionine + 15 L-Serine + 33 L-Alanine + 17 L-Aspartate + 25 Glycine + 7 L-Asparagine + 11 L-Arginine + L-Tryptophan + 12 L-Phenylalanine + 24 L-Lysine + 5 L-Tyrosine + 11 L-Threonine + 7 L-Cysteine + 24 L-Leucine + 5 L-Histidine + 27 L-Valine + 10 L-Proline + 20 L-Isoleucine  (cytoplasm)

11310. PAS_chr1-4_0394_Post_translation_PSTA_sec_RAC_complex
   PAS_chr1-4_0394_peptide => PAS_chr1-4_0394_translocate_1  (cytoplasm)

11311. PAS_chr1-4_0394_Post_translation_PSTA_sec_Ssa1_Ydj1_Snl1_complex
   H2O + ATP + PAS_chr1-4_0394_translocate_1 => H+ + Phosphate + ADP + PAS_chr1-4_0394_translocate_2  (cytoplasm)

11312. PAS_chr1-4_0394_Post_translation_PSTA_sec_SEC61SEC63C_complex
   PAS_chr1-4_0394_translocate_2 => PAS_chr1-4_0394_translocate_3  (cytoplasm)

11313. PAS_chr1-4_0394_OG_EROG_Pmt2p_Pmt5p_Pmt1p_Pmt6p_Pmt4p_complex ER O-glycosylation
   2 Dolichyl phosphate D-mannose + PAS_chr1-4_0394 => 2 Dolichyl phosphate + PAS_chr1-4_0394_OG_M1  (endoplasmic reticulum)

11314. PAS_chr1-4_0417_Post_translation_PSTA_sec_RAC_complex
   PAS_chr1-4_0417_peptide => PAS_chr1-4_0417_translocate_1  (cytoplasm)

11315. PAS_chr1-4_0417_Post_translation_PSTA_sec_Ssa1_Ydj1_Snl1_complex
   H2O + ATP + PAS_chr1-4_0417_translocate_1 => H+ + Phosphate + ADP + PAS_chr1-4_0417_translocate_2  (cytoplasm)

11316. PAS_chr1-4_0417_Post_translation_PSTA_sec_SEC61SEC63C_complex
   PAS_chr1-4_0417_translocate_2 => PAS_chr1-4_0417_translocate_3  (cytoplasm)

11317. PAS_chr1-4_0426_Post_translation_PSTA_sec_RAC_complex
   PAS_chr1-4_0426_peptide => PAS_chr1-4_0426_translocate_1  (cytoplasm)